A KEGG organism pathway
Organism: Bifidobacterium catenulatum DSM 16992 = JCM 1194 = LMG 11043 (Prokaryotes > Bacteria > Actinomycetota > Bifidobacterium)
The steps and any description are KEGG's general ones. This genome's genes are matched to them by orthology.

Reaction sequence 1:
Step 1: L-Aspartate => 4-Phospho-L-aspartate. ATP + L-Aspartate <=> ADP + 4-Phospho-L-aspartate (R00480, EC 2.7.2.4). Catalysed by aspartate kinase: BBCT_0134.
Step 2: 4-Phospho-L-aspartate => L-Aspartate 4-semialdehyde. L-Aspartate 4-semialdehyde + Orthophosphate + NADP+ <=> 4-Phospho-L-aspartate + NADPH + H+ (R02291, EC 1.2.1.11). Catalysed by aspartate-semialdehyde dehydrogenase: BBCT_0136.
Step 3: L-Aspartate 4-semialdehyde => (2S,4S)-4-Hydroxy-2,3,4,5-tetrahydrodipicolinate. L-Aspartate 4-semialdehyde + Pyruvate <=> (2S,4S)-4-Hydroxy-2,3,4,5-tetrahydrodipicolinate + H2O (R10147, EC 4.3.3.7). Catalysed by 4-hydroxy-tetrahydrodipicolinate synthase: BBCT_1341.
Step 4: (2S,4S)-4-Hydroxy-2,3,4,5-tetrahydrodipicolinate => 2,3,4,5-Tetrahydrodipicolinate. 2,3,4,5-Tetrahydrodipicolinate + NAD+ + H2O <=> (2S,4S)-4-Hydroxy-2,3,4,5-tetrahydrodipicolinate + NADH + H+ (R04198, EC 1.17.1.8). Catalysed by 4-hydroxy-tetrahydrodipicolinate reductase: BBCT_1343. Alternatively: 2,3,4,5-Tetrahydrodipicolinate + NADP+ + H2O <=> (2S,4S)-4-Hydroxy-2,3,4,5-tetrahydrodipicolinate + NADPH + H+ (R04199, EC 1.17.1.8). Catalysed by 4-hydroxy-tetrahydrodipicolinate reductase: BBCT_1343.
Step 5: 2,3,4,5-Tetrahydrodipicolinate => N-Succinyl-2-L-amino-6-oxoheptanedioate. Succinyl-CoA + 2,3,4,5-Tetrahydrodipicolinate + H2O <=> CoA + N-Succinyl-2-L-amino-6-oxoheptanedioate (R04365, EC 2.3.1.117). Catalysed by 2,3,4,5-tetrahydropyridine-2,6-dicarboxylate N-succinyltransferase: BBCT_0442.
Step 6: N-Succinyl-2-L-amino-6-oxoheptanedioate <=> N-Succinyl-LL-2,6-diaminoheptanedioate. N-Succinyl-LL-2,6-diaminoheptanedioate + 2-Oxoglutarate <=> N-Succinyl-2-L-amino-6-oxoheptanedioate + L-Glutamate (R04475, EC 2.6.1.17). Catalysed by acetylornithine/N-succinyldiaminopimelate aminotransferase: BBCT_1035.
Step 7: N-Succinyl-LL-2,6-diaminoheptanedioate => LL-2,6-Diaminoheptanedioate. N-Succinyl-LL-2,6-diaminoheptanedioate + H2O <=> Succinate + LL-2,6-Diaminoheptanedioate (R02734, EC 3.5.1.18). Catalysed by succinyl-diaminopimelate desuccinylase: BBCT_0222.
Step 8: LL-2,6-Diaminoheptanedioate <=> meso-2,6-Diaminoheptanedioate (R02735, EC 5.1.1.7). Catalysed by diaminopimelate epimerase: BBCT_1269.
Step 9: meso-2,6-Diaminoheptanedioate => L-Lysine. meso-2,6-Diaminoheptanedioate <=> L-Lysine + CO2 (R00451, EC 4.1.1.20). Catalysed by diaminopimelate decarboxylase: BBCT_1461.

Further reactions:
  meso-2,6-Diaminoheptanedioate => UDP-N-acetylmuramoyl-L-alanyl-gamma-D-glutamyl-meso-2,6-diaminopimelate. ATP + UDP-N-acetylmuramoyl-L-alanyl-D-glutamate + meso-2,6-Diaminoheptanedioate <=> ADP + Orthophosphate + UDP-N-acetylmuramoyl-L-alanyl-gamma-D-glutamyl-meso-2,6-diaminopimelate (R02788, EC 6.3.2.13). Catalysed by UDP-N-acetylmuramoyl-L-alanyl-D-glutamate--2,6-diaminopimelate ligase: BBCT_1195.
  UDP-N-acetylmuramoyl-L-alanyl-gamma-D-glutamyl-meso-2,6-diaminopimelate => UDP-N-acetylmuramoyl-L-alanyl-D-glutamyl-6-carboxy-L-lysyl-D-alanyl-D-alanine. ATP + UDP-N-acetylmuramoyl-L-alanyl-gamma-D-glutamyl-meso-2,6-diaminopimelate + D-Alanyl-D-alanine <=> ADP + Orthophosphate + UDP-N-acetylmuramoyl-L-alanyl-D-glutamyl-6-carboxy-L-lysyl-D-alanyl-D-alanine (R04617, EC 6.3.2.10). Catalysed by UDP-N-acetylmuramoyl-tripeptide--D-alanyl-D-alanine ligase: BBCT_1211.
  L-Homoserine <=> L-Aspartate 4-semialdehyde. L-Homoserine + NAD+ <=> L-Aspartate 4-semialdehyde + NADH + H+ (R01773, EC 1.1.1.3). Catalysed by homoserine dehydrogenase: BBCT_1460.
  L-Homoserine <=> L-Aspartate 4-semialdehyde. L-Homoserine + NADP+ <=> L-Aspartate 4-semialdehyde + NADPH + H+ (R01775, EC 1.1.1.3). Catalysed by homoserine dehydrogenase: BBCT_1460.

Compounds on the reference map, across all species:
Acetyl-CoA; 2-Oxoglutarate; L-Lysine; L-Aspartate; L-Homoserine; 2-Oxoadipate; L-Aspartate 4-semialdehyde; N6-(L-1,3-Dicarboxypropyl)-L-lysine; LL-2,6-Diaminoheptanedioate; meso-2,6-Diaminoheptanedioate; L-2-Aminoadipate; (R)-2-Hydroxybutane-1,2,4-tricarboxylate; 4-Phospho-L-aspartate; L-2-Amino-6-oxoheptanedioate; 2,3,4,5-Tetrahydrodipicolinate; (Z)-But-1-ene-1,2,4-tricarboxylate; L-2-Aminoadipate 6-semialdehyde; N6-Acetyl-LL-2,6-diaminoheptanedioate; N-Succinyl-LL-2,6-diaminoheptanedioate; N-Succinyl-2-L-amino-6-oxoheptanedioate; UDP-N-acetylmuramoyl-L-alanyl-gamma-D-glutamyl-meso-2,6-diaminopimelate; UDP-N-acetylmuramoyl-L-alanyl-D-glutamyl-6-carboxy-L-lysyl-D-alanyl-D-alanine; alpha-Aminoadipoyl-S-acyl enzyme; N-Acetyl-L-2-amino-6-oxopimelate; L-2-Aminoadipate adenylate; Homoisocitrate; L-Pyrrolysine; LysW-gamma-L-alpha-aminoadipate; LysW-gamma-L-alpha-aminoadipyl 6-phosphate; LysW-gamma-L-alpha-aminoadipate 6-semialdehyde; LysW-gamma-L-lysine; (2S,4S)-4-Hydroxy-2,3,4,5-tetrahydrodipicolinate; (2R,3R)-3-Methylornithine; (2R,3R)-3-Methylornithinyl-N6-lysine; (2R,3R)-3-Methylglutamyl-5-semialdehyde-N6-lysine

This pathway is Lysine biosynthesis - Bifidobacterium catenulatum DSM 16992 = JCM 1194 = LMG 11043.
KEGG pathway bcat00300
Class: Metabolism > Amino acid metabolism

Modules complete in this genome:
  Lysine biosynthesis, succinyl-DAP pathway, aspartate => lysine (M00016)

Related pathways:
  Glycolysis / Gluconeogenesis; Citrate cycle (TCA cycle); Alanine, aspartate and glutamate metabolism; Glycine, serine and threonine metabolism; Peptidoglycan biosynthesis; Pyruvate metabolism
